One subsystem of iHsaEC21_clean (MSBIDynamics/HMPV-Host-VBOF), a genome-scale metabolic model of an organism or community that the file does not name: 3 reactions and 3 genes.
The model file names no subsystems; reactions are grouped by the subsystem or pathway that their identifiers have in BiGG, VMH, KEGG or MetaCyc, so a group may be only a fragment of its pathway.

- 4alpha-carboxy-5alpha-cholesta-8,24-dien-3beta-ol + NAD(P)+ ⇌ CO2 + zymosterone + NAD(P)H in the CCO-CYTOSOL. RXN66-318 (EC 1.1.1.170), encoded by NSDHL.
- H+ + zymosterone + NADPH ⇌ zymosterol + NADP+ in the CCO-CYTOSOL. RXN66-319 (EC 1.1.1.270), encoded by HSD17B7.
- 2 Farnesyl diphosphate + H+ + NADPH ⇌ NADP+ + 2 Diphosphate + Squalene in the CCO-ER. RXN-13162 (EC 2.5.1.21), encoded by FDFT1. Rhea 32302, 32296; KEGG R06223.

Subsystem: superpathway of ergosterol biosynthesis I